Organism: Saccharomyces cerevisiae
Category: Metabolic

Description:
The biosynthesis of cardiolipin (CL) begins in the endoplasmic reticulum. Glycerone phosphate interacts with an NADPH resulting in the release of NADP and glycerol 3-phosphate. Glycerol 3-phosphate reacts with glycerol-3-phosphate O-acyltransferase resulting in the release of 1-acyl-sn-glycerol 3-phosphate (lysophosphatidic acid or LysoPA). The resulting compound reacts with an acyl-CoA via lysophosphatidate acyltransferase, resulting in the release of a phosphatidic acid (PA or 1,2-diacyl-sn-glycerol 3-phosphate). Phosphatidic acid is transported to the mitochondrial outer membrane. Once in, it gets transported into the mitochondrial inner membrane. The phosphatidic acid reacts with cytidine triphosphate through a phosphatidate cytidyltransferase resulting in the release of a CDP-diacylglycerol (CDP-DG). The resulting compound reacts with a glycerol 3-phosphate through a CDP-diacylglycerol-glycerol-3-phosphate 3-phosphatidyltransferase resulting in the release of cytidine monophosphate and phosphatidylglycerophosphate (PGP). PGP reacts with phosphatidylglycerophosphatase GEP4 resulting in the release of phosphatidylglycerol (PG). PG reacts with a CDP-DG through a cardiolipin synthase resulting in the release of CL and cytidine monophosphate. Cardiolipin remodelling begins with the removal of an acyl chain to form 1-monolysocardiolipin (1-MLCL) via the lipase Cld1p. This is followed by the enzyme Taz1p transferring an acyl chain from a phospholipid (e.g. phosphatidylcholine) to reform cardiolipin.

Steps:
1. Hydrogen Ion + Glycerone phosphate + NADPH => NADP + Glycerol 3-phosphate
2. (2E)-Hexadecenoyl-CoA + Glycerol 3-phosphate => Coenzyme A + 1-palmitoylglycerol 3-phosphate; catalysed by Glycerol-3-phosphate O-acyltransferase (GPT2, SCT1)
3. Palmityl-CoA + 1-palmitoylglycerol 3-phosphate => Coenzyme A + PA(15:1(9Z)/15:1(9Z)); catalysed by oleoyl-CoA: lysophosphatidate acyltransferase (LOA1, ALE1, TGL4, SLC1, TGL5)
4. Transport: PA(15:1(9Z)/15:1(9Z)) [Mitochondrial Outer Membrane] => PA(15:1(9Z)/15:1(9Z)) [Inner Membrane]; transporter: Ups1/Mdm35p heterodimer (UPS1, MDM35)
5. Transport: PA(15:1(9Z)/15:1(9Z)) [Endoplasmic Reticulum] => PA(15:1(9Z)/15:1(9Z)) [Mitochondrial Outer Membrane]; transporter: ERMES COMPLEX (MMM1, MDM12, MDM10, MDM34)
6. Cytidine triphosphate + Hydrogen Ion + PA(15:1(9Z)/15:1(9Z)) => CDP-DG(15:1(9Z)/15:1(9Z)) + Pyrophosphate; catalysed by Phosphatidate cytidylyltransferase (CDS1, TAM41); EC 2.7.7.41
7. CDP-DG(15:1(9Z)/15:1(9Z)) + Glycerol 3-phosphate => PGP(15:1(9Z)/15:1(9Z)) + Cytidine monophosphate + Hydrogen Ion; catalysed by CDP-diacylglycerol--glycerol-3-phosphate 3-phosphatidyltransferase (PGS1); EC 2.7.8.5
8. PGP(15:1(9Z)/15:1(9Z)) + Water => PG(15:1(9Z)/15:1(9Z)) + Phosphate; catalysed by Phosphatidylglycerophosphatase GEP4, mitochondrial (GEP4); EC 3.1.3.27
9. PG(15:1(9Z)/15:1(9Z)) + CDP-DG(20:1(13Z)/22:0) => Cytidine monophosphate + Hydrogen Ion + CL(15:1(9Z)/15:1(9Z)/20:1(13Z)/22:0); catalysed by Cardiolipin synthase (CMP-forming) (CRD1); EC 2.7.8.41
10. CL(15:1(9Z)/15:1(9Z)/20:1(13Z)/22:0) => CL(15:1(9Z)/15:1(9Z)/20:1(13Z)/22:0) (the change is not specified)
11. CL(15:1(9Z)/15:1(9Z)/20:1(13Z)/22:0) => 1-MLCL(0:0/16:0/16:0/16:0); catalysed by lipase Cldp1 (CENPK1137D_3078)
12. 1-MLCL(0:0/16:0/16:0/16:0) => 2-MLCL(16:0/16:0/16:0/0:0)
13. 2-MLCL(16:0/16:0/16:0/0:0) => 2-MLCL(16:0/16:0/16:0/0:0) (the change is not specified)
14. 2-MLCL(16:0/16:0/16:0/0:0) => CL(15:1(9Z)/15:1(9Z)/20:1(13Z)/22:0); catalysed by transacylase Taz1p (CENPK1137D_1833)

Proteins:
Glycerol-3-phosphate O-acyltransferase 2 (GPT2, P36148); Glycerol-3-phosphate O-acyltransferase 1 (SCT1, P32784); acyl-CoA:lyso-phospholipid acyltransferase (ALE1, Q08548); Probable 1-acyl-sn-glycerol-3-phosphate acyltransferase (SLC1, P33333); Lipase 4 (TGL4, P36165); Lysophosphatidic acid:oleoyl-CoA acyltransferase 1 (LOA1, Q06508); Lipase 5 (TGL5, Q12043); CDP-diacylglycerol--glycerol-3-phosphate 3-phosphatidyltransferase (PGS1, P25578); Phosphatidate cytidylyltransferase, mitochondrial (TAM41, P53230); Phosphatidylglycerophosphatase GEP4, mitochondrial (GEP4, P38812); Protein UPS1, mitochondrial (UPS1, Q05776); Mitochondrial distribution and morphology protein 34 (MDM34, P53083); Phosphatidate cytidylyltransferase (CDS1, P38221); Mitochondrial distribution and morphology protein 35 (MDM35, O60200); Maintenance of mitochondrial morphology protein 1 (MMM1, P41800); Mitochondrial distribution and morphology protein 10 (MDM10, P18409); Mitochondrial distribution and morphology protein 12 (MDM12, Q92328); Cardiolipin synthase (CMP-forming) (CRD1, Q07560); lipase Cldp1 (CENPK1137D_3078, N1P9W4); transacylase Taz1p (CENPK1137D_1833, N1NWI7)

Metabolites:
(2E)-Hexadecenoyl-CoA; 1-MLCL(0:0/16:0/16:0/16:0); 1-palmitoylglycerol 3-phosphate; 2-MLCL(16:0/16:0/16:0/0:0); CDP-DG(15:1(9Z)/15:1(9Z)); CDP-DG(20:1(13Z)/22:0); CL(15:1(9Z)/15:1(9Z)/20:1(13Z)/22:0); Coenzyme A; Cytidine monophosphate; Cytidine triphosphate; Glycerol 3-phosphate; Glycerone phosphate; Hydrogen Ion; NADP; NADPH; PA(15:1(9Z)/15:1(9Z)); PG(15:1(9Z)/15:1(9Z)); PGP(15:1(9Z)/15:1(9Z)); Palmityl-CoA; Phosphate; Pyrophosphate; Water

Pathway: Cardiolipin Biosynthesis CL(15:1(9Z)/15:1(9Z)/20:1(13Z)/22:0) (SMP0011455, PW012313)